Pathway: Carbon metabolism - Spirillospora sp. NBC_01491
KEGG pathway spiq01200
Organism: Spirillospora sp. NBC_01491 (Prokaryotes > Bacteria > Actinomycetota > Spirillospora)
The steps and any description are KEGG's general ones. This genome's genes are matched to them by orthology.
Class: Pathway map

[Pentose phosphate pathway (Pentose phosphate cycle) (module M00004, complete in this genome)]
(1) beta-D-Glucose 6-phosphate => D-Glucono-1,5-lactone 6-phosphate. beta-D-Glucose 6-phosphate + NADP+ <=> D-Glucono-1,5-lactone 6-phosphate + NADPH + H+ (R02736, EC 1.1.1.363, 1.1.1.49). Catalysed by glucose-6-phosphate 1-dehydrogenase: zwf (OHA34_01380). Alternatively: beta-D-Glucose 6-phosphate + NAD+ <=> D-Glucono-1,5-lactone 6-phosphate + NADH + H+ (R10907, EC 1.1.1.363). Catalysed by glucose-6-phosphate 1-dehydrogenase: zwf.
(2) D-Glucono-1,5-lactone 6-phosphate => 6-Phospho-D-gluconate. D-Glucono-1,5-lactone 6-phosphate + H2O <=> 6-Phospho-D-gluconate (R02035, EC 3.1.1.31). Catalysed by 6-phosphogluconolactonase: pgl (OHA34_01370); 6-phosphogluconolactonase: OHA34_05000.
(3) 6-Phospho-D-gluconate => D-Ribulose 5-phosphate. 6-Phospho-D-gluconate + NADP+ <=> D-Ribulose 5-phosphate + CO2 + NADPH + H+ (R01528, EC 1.1.1.44). Catalysed by 6-phosphogluconate dehydrogenase: gnd (OHA34_23810), gndA (OHA34_37075). Alternatively: 6-Phospho-D-gluconate + NAD+ <=> D-Ribulose 5-phosphate + CO2 + NADH + H+ (R10221, EC 1.1.1.343). Catalysed by 6-phosphogluconate dehydrogenase: gnd, gndA.
(4) D-Ribulose 5-phosphate <=> D-Xylulose 5-phosphate (R01529, EC 5.1.3.1). Catalysed by ribulose-phosphate 3-epimerase: rpe (OHA34_35885).
(5) From the product of step 3: D-Ribulose 5-phosphate <=> D-Ribose 5-phosphate. D-Ribose 5-phosphate <=> D-Ribulose 5-phosphate (R01056, EC 5.3.1.6). Catalysed by ribose 5-phosphate isomerase B: OHA34_13355.
(6) D-Ribose 5-phosphate + D-Xylulose 5-phosphate <=> Sedoheptulose 7-phosphate + D-Glyceraldehyde 3-phosphate. Sedoheptulose 7-phosphate + D-Glyceraldehyde 3-phosphate <=> D-Ribose 5-phosphate + D-Xylulose 5-phosphate (R01641, EC 2.2.1.1). Catalysed by transketolase: tkt (OHA34_01405).
(7) Sedoheptulose 7-phosphate + D-Glyceraldehyde 3-phosphate <=> D-Erythrose 4-phosphate + D-Fructose 6-phosphate (R08575, EC 2.2.1.2). Catalysed by transaldolase: tal (OHA34_01400).
(8) D-Erythrose 4-phosphate + D-Xylulose 5-phosphate <=> D-Fructose 6-phosphate + D-Glyceraldehyde 3-phosphate. D-Fructose 6-phosphate + D-Glyceraldehyde 3-phosphate <=> D-Erythrose 4-phosphate + D-Xylulose 5-phosphate (R01067, EC 2.2.1.1). Catalysed by transketolase: tkt.
(9) D-Fructose 6-phosphate <=> alpha-D-Glucose 6-phosphate. alpha-D-Glucose 6-phosphate <=> D-Fructose 6-phosphate (R13199, EC 5.3.1.9). Catalysed by glucose-6-phosphate isomerase: OHA34_01385, OHA34_01390, OHA34_01395, pgi (OHA34_04970).
(10) alpha-D-Glucose 6-phosphate <=> beta-D-Glucose 6-phosphate (R02739, EC 5.3.1.9). Catalysed by glucose-6-phosphate isomerase: OHA34_01385, OHA34_01390, OHA34_01395, pgi.

[Glycolysis (Embden-Meyerhof pathway), glucose => pyruvate (module M00001, complete in this genome)]
(1) alpha-D-Glucose => alpha-D-Glucose 6-phosphate. ATP + alpha-D-Glucose <=> ADP + alpha-D-Glucose 6-phosphate (R01786, EC 2.7.1.2). Catalysed by glucokinase: OHA34_15110, OHA34_29760, OHA34_35550. Alternatively: Polyphosphate + alpha-D-Glucose <=> Polyphosphate + alpha-D-Glucose 6-phosphate (R02189, EC 2.7.1.63). Catalysed by polyphosphate glucokinase: OHA34_08135.
(2) alpha-D-Glucose 6-phosphate <=> D-Fructose 6-phosphate. Reaction R13199 (OHA34_01385, OHA34_01390, OHA34_01395, pgi), as in step 9 of module M00004.
(3) D-Fructose 6-phosphate => D-Fructose 1,6-bisphosphate. ATP + D-Fructose 6-phosphate <=> ADP + D-Fructose 1,6-bisphosphate (R00756, EC 2.7.1.11). Catalysed by ATP-dependent phosphofructokinase / diphosphate-dependent phosphofructokinase: OHA34_35590.
(4) D-Fructose 1,6-bisphosphate <=> Glycerone phosphate + D-Glyceraldehyde 3-phosphate (R01068, EC 4.1.2.13). Catalysed by fructose-bisphosphate aldolase, class II: fbaA (OHA34_22570), OHA34_28910.
(5) Glycerone phosphate <=> D-Glyceraldehyde 3-phosphate. D-Glyceraldehyde 3-phosphate <=> Glycerone phosphate (R01015, EC 5.3.1.1). Catalysed by triosephosphate isomerase (TIM): tpiA (OHA34_01260).
(6) D-Glyceraldehyde 3-phosphate <=> 3-Phospho-D-glyceroyl phosphate. D-Glyceraldehyde 3-phosphate + Orthophosphate + NAD+ <=> 3-Phospho-D-glyceroyl phosphate + NADH + H+ (R01061, EC 1.2.1.12). Catalysed by glyceraldehyde 3-phosphate dehydrogenase (phosphorylating): gap (OHA34_01250).
(7) 3-Phospho-D-glyceroyl phosphate <=> 3-Phospho-D-glycerate. ATP + 3-Phospho-D-glycerate <=> ADP + 3-Phospho-D-glyceroyl phosphate (R01512, EC 2.7.2.3). Catalysed by phosphoglycerate kinase: OHA34_01255.
(8) 3-Phospho-D-glycerate <=> 2-Phospho-D-glycerate. 2-Phospho-D-glycerate <=> 3-Phospho-D-glycerate (R01518, EC 5.4.2.11). Catalysed by 2,3-bisphosphoglycerate-dependent phosphoglycerate mutase: OHA34_27390.
(9) 2-Phospho-D-glycerate <=> Phosphoenolpyruvate. 2-Phospho-D-glycerate <=> Phosphoenolpyruvate + H2O (R00658, EC 4.2.1.11). Catalysed by enolase 1/2/3: eno (OHA34_29655).
(10) Phosphoenolpyruvate => Pyruvate. ATP + Pyruvate <=> ADP + Phosphoenolpyruvate (R00200, EC 2.7.1.40). Catalysed by pyruvate kinase: pyk (OHA34_36700).

[Citrate cycle (TCA cycle, Krebs cycle) (module M00009, complete in this genome)]
(1) Acetyl-CoA + Oxaloacetate <=> Citrate. Citrate + CoA <=> Acetyl-CoA + H2O + Oxaloacetate (R00351, EC 2.3.3.1, 2.3.3.3). Catalysed by citrate synthase: OHA34_10370, OHA34_27805, OHA34_38045; citrate (Re)-synthase: OHA34_10375.
(2) Citrate => Isocitrate. Citrate <=> cis-Aconitate + H2O (R01325, EC 4.2.1.3). Catalysed by aconitate hydratase A / 2-methylisocitrate dehydratase: acnA (OHA34_11030). Then: Isocitrate <=> cis-Aconitate + H2O (R01900, EC 4.2.1.3). Catalysed by aconitate hydratase A / 2-methylisocitrate dehydratase: acnA. Alternatively: Citrate <=> Isocitrate (R01324, EC 4.2.1.3). Catalysed by aconitate hydratase A / 2-methylisocitrate dehydratase: acnA.
(3) Isocitrate => 2-Oxoglutarate. Isocitrate + NADP+ <=> Oxalosuccinate + NADPH + H+ (R01899, EC 1.1.1.42). Catalysed by isocitrate dehydrogenase: OHA34_19110. Then: Oxalosuccinate <=> 2-Oxoglutarate + CO2 (R00268, EC 1.1.1.42). Catalysed by isocitrate dehydrogenase: OHA34_19110. Alternatively: Isocitrate + NADP+ <=> 2-Oxoglutarate + CO2 + NADPH + H+ (R00267, EC 1.1.1.42). Catalysed by isocitrate dehydrogenase: OHA34_19110.
(4) 2-Oxoglutarate + Enzyme N6-(lipoyl)lysine => [Dihydrolipoyllysine-residue succinyltransferase] S-succinyldihydrolipoyllysine. 2-Oxoglutarate + Thiamin diphosphate <=> 3-Carboxy-1-hydroxypropyl-ThPP + CO2 (R00621, EC 1.2.4.2). Catalysed by multifunctional 2-oxoglutarate metabolism enzyme: OHA34_31675. Then: 3-Carboxy-1-hydroxypropyl-ThPP + Enzyme N6-(lipoyl)lysine <=> [Dihydrolipoyllysine-residue succinyltransferase] S-succinyldihydrolipoyllysine + Thiamin diphosphate (R03316, EC 1.2.4.2). Catalysed by multifunctional 2-oxoglutarate metabolism enzyme: OHA34_31675. Alternatively: 2-Oxoglutarate + Enzyme N6-(lipoyl)lysine <=> [Dihydrolipoyllysine-residue succinyltransferase] S-succinyldihydrolipoyllysine + CO2 (R01700, EC 1.2.4.2). Catalysed by multifunctional 2-oxoglutarate metabolism enzyme: OHA34_31675.
(5) [Dihydrolipoyllysine-residue succinyltransferase] S-succinyldihydrolipoyllysine => Succinyl-CoA + Enzyme N6-(dihydrolipoyl)lysine. Succinyl-CoA + Enzyme N6-(dihydrolipoyl)lysine <=> CoA + [Dihydrolipoyllysine-residue succinyltransferase] S-succinyldihydrolipoyllysine (R02570, EC 2.3.1.61). Catalysed by multifunctional 2-oxoglutarate metabolism enzyme: OHA34_31675.
(6) Enzyme N6-(dihydrolipoyl)lysine => Enzyme N6-(lipoyl)lysine. Enzyme N6-(dihydrolipoyl)lysine + NAD+ <=> Enzyme N6-(lipoyl)lysine + NADH + H+ (R07618, EC 1.8.1.4). Catalysed by dihydrolipoyl dehydrogenase: lpdA (OHA34_15755), lpdA (OHA34_35295).
  Alternative to steps 4-5: 2-Oxoglutarate <=> Succinyl-CoA. 2 Reduced ferredoxin + Succinyl-CoA + CO2 + 2 H+ <=> 2 Oxidized ferredoxin + 2-Oxoglutarate + CoA (R01197, EC 1.2.7.11, 1.2.7.3). Catalysed by 2-oxoglutarate/2-oxoacid ferredoxin oxidoreductase subunit alpha: OHA34_20145; 2-oxoglutarate/2-oxoacid ferredoxin oxidoreductase subunit beta: OHA34_20150.
(7) Succinyl-CoA <=> Succinate. ATP + Succinate + CoA <=> ADP + Orthophosphate + Succinyl-CoA (R00405, EC 6.2.1.5). Catalysed by succinyl-CoA synthetase alpha subunit: sucD (OHA34_19160); succinyl-CoA synthetase beta subunit: sucC (OHA34_19165).
(8) Succinate <=> Fumarate. Quinone + Succinate <=> Hydroquinone + Fumarate (R02164, EC 1.3.5.1). Catalysed by succinate dehydrogenase flavoprotein subunit: OHA34_30240, OHA34_30280; succinate dehydrogenase iron-sulfur subunit: OHA34_30245, OHA34_30275; succinate dehydrogenase cytochrome b subunit: OHA34_30285.
(9) Fumarate <=> (S)-Malate. (S)-Malate <=> Fumarate + H2O (R01082, EC 4.2.1.2). Catalysed by fumarate hydratase, class I: OHA34_29910; fumarate hydratase, class II: OHA34_29900.
(10) (S)-Malate <=> Oxaloacetate. (S)-Malate + NAD+ <=> Oxaloacetate + NADH + H+ (R00342, EC 1.1.1.37). Catalysed by malate dehydrogenase: OHA34_19105.

[Glyoxylate cycle (module M00012, complete in this genome)]
(1) Acetyl-CoA + Oxaloacetate <=> Citrate. Reaction R00351 (OHA34_10370, OHA34_27805, OHA34_38045, OHA34_10375), as in step 1 of module M00009.
(2) Citrate => cis-Aconitate. Reaction R01325 (acnA), as in step 2 of module M00009.
(3) cis-Aconitate => Isocitrate. Reaction R01900 (acnA), as in step 2 of module M00009.
(4) Isocitrate => Glyoxylate. Isocitrate <=> Succinate + Glyoxylate (R00479, EC 4.1.3.1). Catalysed by isocitrate/methylisocitrate lyase: aceA (OHA34_05540).
(5) Acetyl-CoA + Glyoxylate <=> (S)-Malate. (S)-Malate + CoA <=> Acetyl-CoA + H2O + Glyoxylate (R00472, EC 2.3.3.9). Catalysed by malate synthase: aceB (OHA34_34305).
(6) (S)-Malate <=> Oxaloacetate. Reaction R00342 (OHA34_19105), as in step 10 of module M00009.

[Entner-Doudoroff pathway, glucose-6P => glyceraldehyde-3P + pyruvate (module M00008, complete in this genome)]
(1) beta-D-Glucose 6-phosphate => D-Glucono-1,5-lactone 6-phosphate. Reaction R02736 (zwf), as in step 1 of module M00004.
(2) D-Glucono-1,5-lactone 6-phosphate => 6-Phospho-D-gluconate. Reaction R02035 (pgl, OHA34_05000), as in step 2 of module M00004.
(3) 6-Phospho-D-gluconate => 2-Dehydro-3-deoxy-6-phospho-D-gluconate. 6-Phospho-D-gluconate <=> 2-Dehydro-3-deoxy-6-phospho-D-gluconate + H2O (R02036, EC 4.2.1.12). Catalysed by phosphogluconate dehydratase: edd (OHA34_11280).
(4) 2-Dehydro-3-deoxy-6-phospho-D-gluconate <=> D-Glyceraldehyde 3-phosphate + Pyruvate (R05605, EC 4.1.2.14). Catalysed by 2-dehydro-3-deoxyphosphogluconate aldolase / (4S)-4-hydroxy-2-oxoglutarate aldolase: eda (OHA34_11270).

[Glycine cleavage system (module M00621, complete in this genome)]
(1) Glycine + Lipoylprotein <=> [Protein]-S8-aminomethyldihydrolipoyllysine + CO2 (R03425, EC 1.4.4.2). Catalysed by glycine cleavage system P protein (glycine dehydrogenase): gcvP (OHA34_04715).
(2) [Protein]-S8-aminomethyldihydrolipoyllysine + Tetrahydrofolate <=> Dihydrolipoylprotein + 5,10-Methylenetetrahydrofolate + Ammonia (R04125, EC 2.1.2.10). Catalysed by glycine cleavage system T protein (aminomethyltransferase): gcvT (OHA34_16220).
(3) Dihydrolipoylprotein => Lipoylprotein. Dihydrolipoylprotein + NAD+ <=> Lipoylprotein + NADH + H+ (R03815, EC 1.8.1.4). Catalysed by dihydrolipoyl dehydrogenase: lpdA.
(4) From the substrate of step 2: Glycine + Tetrahydrofolate => Ammonia + 5,10-Methylenetetrahydrofolate. Glycine + Tetrahydrofolate + NAD+ <=> 5,10-Methylenetetrahydrofolate + Ammonia + CO2 + NADH + H+ (R01221, EC 1.4.1.27). Catalysed by glycine cleavage system P protein (glycine dehydrogenase): gcvP; dihydrolipoyl dehydrogenase: lpdA; glycine cleavage system T protein (aminomethyltransferase): gcvT; glycine cleavage system H protein: gcvH (OHA34_16225).

[Serine biosynthesis, glycerate-3P => serine (module M00020, complete in this genome)]
(1) 3-Phospho-D-glycerate => 3-Phosphonooxypyruvate. 3-Phospho-D-glycerate + NAD+ <=> 3-Phosphonooxypyruvate + NADH + H+ (R01513, EC 1.1.1.95). Catalysed by D-3-phosphoglycerate dehydrogenase / 2-oxoglutarate reductase: OHA34_05365, OHA34_17455, serA (OHA34_32570).
(2) 3-Phosphonooxypyruvate => O-Phospho-L-serine. O-Phospho-L-serine + 2-Oxoglutarate <=> 3-Phosphonooxypyruvate + L-Glutamate (R04173, EC 2.6.1.52). Catalysed by phosphoserine aminotransferase: serC (OHA34_27790).
(3) O-Phospho-L-serine => L-Serine. O-Phospho-L-serine + H2O <=> L-Serine + Orthophosphate (R00582, EC 3.1.3.3). Catalysed by phosphoserine phosphatase: serB (OHA34_24585).

[Propanoyl-CoA metabolism, propanoyl-CoA => succinyl-CoA (module M00741, complete in this genome)]
(1) Propanoyl-CoA => (S)-Methylmalonyl-CoA. ATP + Propanoyl-CoA + HCO3- <=> ADP + Orthophosphate + (S)-Methylmalonyl-CoA (R01859, EC 6.4.1.3). Catalysed by acetyl-CoA/propionyl-CoA/long-chain acyl-CoA carboxylase, biotin carboxylase, biotin carboxyl carrier protein: OHA34_18950; propionyl-CoA/long-chain acyl-CoA carboxylase carboxyl transferase subunit: OHA34_18830; acyl-CoA carboxylase epsilon subunit: OHA34_18835.
(2) (S)-Methylmalonyl-CoA => (R)-Methylmalonyl-CoA. (R)-Methylmalonyl-CoA <=> (S)-Methylmalonyl-CoA (R02765, EC 5.1.99.1). Catalysed by methylmalonyl-CoA/ethylmalonyl-CoA epimerase: OHA34_06745, mce (OHA34_16615).
(3) (R)-Methylmalonyl-CoA <=> Succinyl-CoA (R00833, EC 5.4.99.2). Catalysed by methylmalonyl-CoA mutase: scpA (OHA34_05690), OHA34_05695.

[Reductive citrate cycle (Arnon-Buchanan cycle) (module M00173, partly present)]
(1) Acetyl-CoA <=> Pyruvate. 2 Reduced ferredoxin + Acetyl-CoA + CO2 + 2 H+ <=> 2 Oxidized ferredoxin + Pyruvate + CoA (R01196, EC 1.2.7.11). Catalysed by 2-oxoglutarate/2-oxoacid ferredoxin oxidoreductase subunit alpha: OHA34_20145; 2-oxoglutarate/2-oxoacid ferredoxin oxidoreductase subunit beta: OHA34_20150.
(2) Pyruvate => Phosphoenolpyruvate. ATP + Pyruvate + H2O <=> AMP + Phosphoenolpyruvate + Orthophosphate (R00199, EC 2.7.9.2). Catalysed by pyruvate, water dikinase: OHA34_04835. Alternatively: ATP + Pyruvate + Orthophosphate <=> AMP + Phosphoenolpyruvate + Diphosphate (R00206, EC 2.7.9.1). Catalysed by pyruvate, orthophosphate dikinase: OHA34_14575, ppdK (OHA34_34565).
(3) Phosphoenolpyruvate => Oxaloacetate. Orthophosphate + Oxaloacetate <=> H2O + Phosphoenolpyruvate + CO2 (R00345, EC 4.1.1.31). Catalysed by phosphoenolpyruvate carboxylase: OHA34_18825.
  Alternative to steps 2-3: Pyruvate => Oxaloacetate. ATP + Pyruvate + HCO3- <=> ADP + Orthophosphate + Oxaloacetate (R00344, EC 6.4.1.1). Catalysed by pyruvate carboxylase: OHA34_28320.
(4) Oxaloacetate <=> (S)-Malate. Reaction R00342 (OHA34_19105), as in step 10 of module M00009.
(5) (S)-Malate <=> Fumarate. Reaction R01082 (OHA34_29910, OHA34_29900), as in step 9 of module M00009.
(6) Fumarate <=> Succinate. Reaction R02164 (OHA34_30240, OHA34_30280, OHA34_30245, OHA34_30275, OHA34_30285), as in step 8 of module M00009.
(7) Succinate <=> Succinyl-CoA. Reaction R00405 (sucD, sucC), as in step 7 of module M00009.
(8) Succinyl-CoA <=> 2-Oxoglutarate. Reaction R01197 (OHA34_20145, OHA34_20150), as in the alternative to steps 4-5 of module M00009.
(9) 2-Oxoglutarate <=> Isocitrate. Reaction R00267 (OHA34_19110), as in step 3 of module M00009.
(10) Isocitrate => cis-Aconitate. Reaction R01900 (acnA), as in step 2 of module M00009.
(11) cis-Aconitate => Citrate. Reaction R01325 (acnA), as in step 2 of module M00009.
(12) Citrate => (3S)-Citryl-CoA. Reaction R01322. No gene is listed for this step.
(13) (3S)-Citryl-CoA => Oxaloacetate + Acetyl-CoA. Reaction R00354. No gene is listed for this step.

[Reductive pentose phosphate cycle (Calvin cycle) (module M00165, partly present)]
(1) CO2 + D-Ribulose 1,5-bisphosphate => 3-Phospho-D-glycerate. Reaction R00024. No gene is listed for this step.
(2) 3-Phospho-D-glycerate <=> 3-Phospho-D-glyceroyl phosphate. Reaction R01512 (OHA34_01255), as in step 7 of module M00001.
(3) 3-Phospho-D-glyceroyl phosphate <=> D-Glyceraldehyde 3-phosphate. Reaction R01061 (gap), as in step 6 of module M00001.
(4) D-Glyceraldehyde 3-phosphate <=> Glycerone phosphate. Reaction R01015 (tpiA), as in step 5 of module M00001.
(5) D-Glyceraldehyde 3-phosphate + Glycerone phosphate <=> D-Fructose 1,6-bisphosphate. Reaction R01068 (fbaA, OHA34_28910), as in step 4 of module M00001.
(6) D-Fructose 1,6-bisphosphate => D-Fructose 6-phosphate. D-Fructose 1,6-bisphosphate + H2O <=> D-Fructose 6-phosphate + Orthophosphate (R00762, EC 3.1.3.11). Catalysed by fructose-1,6-bisphosphatase II: glpX (OHA34_29940).
(7) D-Fructose 6-phosphate + D-Glyceraldehyde 3-phosphate <=> D-Erythrose 4-phosphate + D-Xylulose 5-phosphate. Reaction R01067 (tkt), as in step 8 of module M00004.
(8) D-Erythrose 4-phosphate + Glycerone phosphate => Sedoheptulose 1,7-bisphosphate. Sedoheptulose 1,7-bisphosphate <=> Glycerone phosphate + D-Erythrose 4-phosphate (R01829, EC 4.1.2.13). Catalysed by fructose-bisphosphate aldolase, class II: fbaA, OHA34_28910.
(9) From the product of step 7: D-Erythrose 4-phosphate + D-Fructose 6-phosphate <=> Sedoheptulose 7-phosphate + D-Glyceraldehyde 3-phosphate. Reaction R08575 (tal), as in step 7 of module M00004.
(10) From the product of step 8: Sedoheptulose 1,7-bisphosphate => Sedoheptulose 7-phosphate. Reaction R01845. No gene is listed for this step.
(11) Sedoheptulose 7-phosphate + D-Glyceraldehyde 3-phosphate <=> D-Ribose 5-phosphate + D-Xylulose 5-phosphate. Reaction R01641 (tkt), as in step 6 of module M00004.
(12) D-Ribose 5-phosphate <=> D-Ribulose 5-phosphate. Reaction R01056 (OHA34_13355), as in step 5 of module M00004.
(13) From the product of step 11: D-Xylulose 5-phosphate <=> D-Ribulose 5-phosphate. Reaction R01529 (rpe), as in step 4 of module M00004.
(14) D-Ribulose 5-phosphate => D-Ribulose 1,5-bisphosphate. Reaction R01523. No gene is listed for this step.

[Further reactions]
  Acetyl-CoA => Malonyl-CoA. ATP + Acetyl-CoA + HCO3- <=> ADP + Orthophosphate + Malonyl-CoA (R00742, EC 6.4.1.2). Catalysed by acetyl-CoA carboxylase, biotin carboxylase subunit: OHA34_06600, OHA34_31350; acetyl-CoA carboxylase biotin carboxyl carrier protein: accB (OHA34_06605); acetyl-CoA/propionyl-CoA/long-chain acyl-CoA carboxylase, biotin carboxylase, biotin carboxyl carrier protein: OHA34_18950.
  3-Hydroxypropionyl-CoA => Propenoyl-CoA. 3-Hydroxypropionyl-CoA <=> Propenoyl-CoA + H2O (R03045, EC 4.2.1.116). Catalysed by 3-hydroxypropionyl-coenzyme A dehydratase: OHA34_29380.
  2-Methylfumaryl-CoA <=> 3-Methylfumaryl-CoA (R09283, EC 5.4.1.3). Catalysed by 2-methylfumaryl-CoA isomerase: OHA34_37775.
  3-Methylfumaryl-CoA => (3S)-Citramalyl-CoA. 3-Methylfumaryl-CoA + H2O <=> (3S)-Citramalyl-CoA (R09282, EC 4.2.1.153). Catalysed by 3-methylfumaryl-CoA hydratase: OHA34_37780.
  Crotonoyl-CoA <=> (S)-3-Hydroxybutanoyl-CoA. (S)-3-Hydroxybutanoyl-CoA <=> Crotonoyl-CoA + H2O (R03026, EC 4.2.1.150). Catalysed by short-chain-enoyl-CoA hydratase: OHA34_04995.
  Acetoacetyl-CoA <=> Acetyl-CoA. 2 Acetyl-CoA <=> CoA + Acetoacetyl-CoA (R00238, EC 2.3.1.16, 2.3.1.9). Catalysed by acetyl-CoA C-acetyltransferase: OHA34_14525, OHA34_16610, OHA34_18020, OHA34_22430, OHA34_27855, OHA34_29710, OHA34_31860, OHA34_37765.
  (2S)-Ethylmalonyl-CoA <=> (2R)-Ethylmalonyl-CoA (R09979, EC 5.1.99.1). Catalysed by methylmalonyl-CoA/ethylmalonyl-CoA epimerase: OHA34_06745, mce.
  Hydrogen peroxide => Oxygen. 2 Hydrogen peroxide <=> Oxygen + 2 H2O (R00009, EC 1.11.1.6). Catalysed by catalase: OHA34_08210, OHA34_24675.
  Glycine => L-Serine. 5,10-Methylenetetrahydrofolate + Glycine + H2O <=> Tetrahydrofolate + L-Serine (R00945, EC 2.1.2.1). Catalysed by glycine hydroxymethyltransferase: OHA34_01280, OHA34_05840, OHA34_16230.
  (S)-Malate <=> Pyruvate. (S)-Malate + NAD+ <=> Pyruvate + CO2 + NADH + H+ (R00214, EC 1.1.1.38). Catalysed by malate dehydrogenase (oxaloacetate-decarboxylating): OHA34_16570, OHA34_31635.
  5,10-Methylenetetrahydromethanopterin => 5-Methyl-5,6,7,8-tetrahydromethanopterin. 5,10-Methylenetetrahydromethanopterin + Reduced coenzyme F420 <=> 5-Methyl-5,6,7,8-tetrahydromethanopterin + Coenzyme F420 (R04464, EC 1.5.98.2). Catalysed by 5,10-methylenetetrahydromethanopterin reductase: OHA34_15675.
  Acetate => Acetyl-CoA. ATP + Acetate + CoA <=> AMP + Diphosphate + Acetyl-CoA (R00235, EC 6.2.1.1). Catalysed by acetyl-CoA synthetase: acs (OHA34_24495), OHA34_25070.
  10-Formyltetrahydrofolate => 5,10-Methenyltetrahydrofolate. 5,10-Methenyltetrahydrofolate + H2O <=> 10-Formyltetrahydrofolate + H+ (R01655, EC 3.5.4.9). Catalysed by methylenetetrahydrofolate dehydrogenase (NADP+) / methenyltetrahydrofolate cyclohydrolase: OHA34_19125.
  5,10-Methenyltetrahydrofolate => 5,10-Methylenetetrahydrofolate. 5,10-Methylenetetrahydrofolate + NADP+ <=> 5,10-Methenyltetrahydrofolate + NADPH (R01220, EC 1.5.1.5). Catalysed by methylenetetrahydrofolate dehydrogenase (NADP+) / methenyltetrahydrofolate cyclohydrolase: OHA34_19125.
  5,10-Methylenetetrahydrofolate => 5-Methyltetrahydrofolate. 5-Methyltetrahydrofolate + NAD+ <=> 5,10-Methylenetetrahydrofolate + NADH + H+ (R07168, EC 1.5.1.54). Catalysed by methylenetetrahydrofolate reductase (NADH): metF (OHA34_35710).
  Propanoyl-CoA => Propenoyl-CoA. Propanoyl-CoA + Oxygen <=> Propenoyl-CoA + Hydrogen peroxide (R12356, EC 1.3.3.6). Catalysed by acyl-CoA oxidase: OHA34_03035.
  3-Oxopropanoate => Acetyl-CoA. 3-Oxopropanoate + CoA + NAD+ <=> Acetyl-CoA + CO2 + NADH + H+ (R00705, EC 1.2.1.18, 1.2.1.27). Catalysed by malonate-semialdehyde dehydrogenase (acetylating) / methylmalonate-semialdehyde dehydrogenase: OHA34_08215.
  3-Oxopropanoate => Acetyl-CoA. 3-Oxopropanoate + CoA + NADP+ <=> Acetyl-CoA + CO2 + NADPH + H+ (R00706, EC 1.2.1.18). Catalysed by malonate-semialdehyde dehydrogenase (acetylating) / methylmalonate-semialdehyde dehydrogenase: OHA34_08215.
  2-Dehydro-3-deoxy-D-gluconate => 2-Dehydro-3-deoxy-6-phospho-D-gluconate. ATP + 2-Dehydro-3-deoxy-D-gluconate <=> ADP + 2-Dehydro-3-deoxy-6-phospho-D-gluconate (R01541, EC 2.7.1.45). Catalysed by 2-dehydro-3-deoxygluconokinase: OHA34_25040, OHA34_31435.
  D-Ribose 5-phosphate <=> 5-Phospho-alpha-D-ribose 1-diphosphate. ATP + D-Ribose 5-phosphate <=> AMP + 5-Phospho-alpha-D-ribose 1-diphosphate (R01049, EC 2.7.6.1). Catalysed by ribose-phosphate pyrophosphokinase: OHA34_29425.
  2-Oxoglutarate <=> L-Glutamate. L-Glutamate + NADP+ + H2O <=> 2-Oxoglutarate + Ammonia + NADPH + H+ (R00248, EC 1.4.1.3). Catalysed by glutamate dehydrogenase (NAD(P)+): OHA34_10655.
  (Z)-But-2-ene-1,2,3-tricarboxylate <=> (2S,3R)-3-Hydroxybutane-1,2,3-tricarboxylate. (2S,3R)-3-Hydroxybutane-1,2,3-tricarboxylate <=> (Z)-But-2-ene-1,2,3-tricarboxylate + H2O (R04425, EC 4.2.1.99). Catalysed by aconitate hydratase A / 2-methylisocitrate dehydratase: acnA.
  Pyruvate => Acetyl-CoA. Pyruvate + CoA + NAD+ <=> Acetyl-CoA + CO2 + NADH + H+ (R00209, EC 1.2.1.104). Catalysed by pyruvate dehydrogenase E1 component subunit alpha: pdhA (OHA34_11385); pyruvate dehydrogenase E1 component subunit beta: OHA34_11390; pyruvate dehydrogenase E1 component: aceE (OHA34_12120), OHA34_29035; dihydrolipoyl dehydrogenase: lpdA; pyruvate dehydrogenase E2 component (dihydrolipoyllysine-residue acetyltransferase): OHA34_11395, sucB (OHA34_35290).
  Butanoyl-CoA => Crotonoyl-CoA. Butanoyl-CoA + FAD <=> FADH2 + Crotonoyl-CoA (R01175, EC 1.3.3.6). Catalysed by acyl-CoA oxidase: OHA34_03035.
  Crotonoyl-CoA => Butanoyl-CoA. Butanoyl-CoA + NADP+ <=> Crotonoyl-CoA + NADPH + H+ (R09738, EC 1.3.1.86). Catalysed by crotonyl-CoA reductase: ccrA (OHA34_24835).
  (S)-3-Hydroxybutanoyl-CoA <=> Acetoacetyl-CoA. (S)-3-Hydroxybutanoyl-CoA + NADP+ <=> Acetoacetyl-CoA + NADPH + H+ (R01976, EC 1.1.1.157). Catalysed by 3-hydroxybutyryl-CoA dehydrogenase: OHA34_16645.
  2-Oxoglutarate => Succinyl-CoA. 2-Oxoglutarate + CoA + NAD+ <=> Succinyl-CoA + CO2 + NADH + H+ (R08549, EC 1.2.1.105). Catalysed by dihydrolipoyl dehydrogenase: lpdA; multifunctional 2-oxoglutarate metabolism enzyme: OHA34_31675.
  alpha-D-Glucose 6-phosphate <=> beta-D-Fructose 6-phosphate (R02740, EC 5.3.1.9). Catalysed by glucose-6-phosphate isomerase: OHA34_01385, OHA34_01390, OHA34_01395, pgi.
  L-Serine => Ammonia + Pyruvate. L-Serine <=> Pyruvate + Ammonia (R00220, EC 4.3.1.17, 4.3.1.19). Catalysed by L-serine dehydratase: OHA34_16235; threonine dehydratase: OHA34_09980, OHA34_28350, ilvA (OHA34_29765), OHA34_37445.
  Ammonia => Carbamoyl phosphate. ATP + Ammonia + HCO3- <=> ADP + Carbamoyl phosphate + H2O (R00150, EC 2.7.2.2). Catalysed by carbamate kinase: arcC (OHA34_01490), OHA34_36160.
  D-Gluconic acid => 6-Phospho-D-gluconate. ATP + D-Gluconic acid <=> ADP + 6-Phospho-D-gluconate (R01737, EC 2.7.1.12). Catalysed by gluconokinase: OHA34_16540.
  Formaldehyde => Formate. Formaldehyde + NAD+ + H2O <=> Formate + NADH + H+ (R00604, EC 1.2.1.46). Catalysed by glutathione-independent formaldehyde dehydrogenase: OHA34_32870.
  Formaldehyde => Formate. S-(Hydroxymethyl)glutathione + NAD+ <=> S-Formylglutathione + NADH + H+ (R06983, EC 1.1.1.284). Catalysed by S-(hydroxymethyl)glutathione dehydrogenase / alcohol dehydrogenase: OHA34_31810, OHA34_33515, OHA34_33690.
  D-Glucono-1,5-lactone => D-Gluconic acid. D-Glucono-1,5-lactone + H2O <=> D-Gluconic acid (R01519, EC 3.1.1.17). Catalysed by gluconolactonase: OHA34_30260.

[Modules complete in this genome]
  Serine biosynthesis, glycerate-3P => serine (M00020)
  Citrate cycle, first carbon oxidation, oxaloacetate => 2-oxoglutarate (M00010)
  Citrate cycle, second carbon oxidation, 2-oxoglutarate => oxaloacetate (M00011)
  Glyoxylate cycle (M00012)
  Glycolysis, core module involving three-carbon compounds (M00002)
  Pentose phosphate pathway (Pentose phosphate cycle) (M00004)
  PRPP biosynthesis, ribose-5P => PRPP (M00005)
  Pentose phosphate pathway, oxidative phase, glucose-6P => ribulose-5P (M00006)
  Glycolysis (Embden-Meyerhof pathway), glucose => pyruvate (M00001)
  Pentose phosphate pathway, non-oxidative phase, fructose-6P => ribose-5P (M00007)
  Entner-Doudoroff pathway, glucose-6P => glyceraldehyde-3P + pyruvate (M00008)
  Citrate cycle (TCA cycle, Krebs cycle) (M00009)
  Propanoyl-CoA metabolism, propanoyl-CoA => succinyl-CoA (M00741)
  Glycine cleavage system (M00621)
  CAM (Crassulacean acid metabolism), dark (M00168)
  Pyruvate oxidation, pyruvate => acetyl-CoA (M00307)
